# Nitrogen cycle - Paraburkholderia aromaticivorans
KEGG pathway parb01310
Organism: Paraburkholderia aromaticivorans (Prokaryotes > Bacteria > Betaproteobacteria > Paraburkholderia)
Projected from a reference pathway through KEGG orthologs, so not all of it need apply to this organism.
Class: Pathway map

This map is essentially the same as map00910 Nitrogen metabolism, but an emphasis here is how chemical compounds are transformed as a biogeochemical cycle and how different microorganisms are involved in specific transformation processes represented by KEGG module M numbers. They include: nitrogen fixation of converting atmospheric nitrogen to ammonia by diazotrophs, such as Rhizobium and Klebsiella, nitrification or oxidation of ammonia to nitrite and nitrate by denitrifying bacteria, such as Nitrosospira, denitrification or reduction of nitrate ultimately to molecular nitrogen by denitrifying bacteria, such as Pseudomonas, dissimilatory nitrate reduction from nitrate to ammonia by many bacteria including Enterobacteria, and annamox or anaerobic ammonium oxidation for conversion of nitrite and ammonium ion directly to molecular nitrogen by certain Planctomycetota. In the nitrogen cycle, eukaryotes are involved only in the energy-consuming assimilatory nitrate reduction. More details of organism groups responsible for each transformation step can be viewed from Taxonomy mapping.

Reactions:
* Nitrogen => Ammonia. 16 ATP + Nitrogen + 8 Reduced ferredoxin + 8 H+ + 16 H2O <=> 16 Orthophosphate + 16 ADP + 8 Oxidized ferredoxin + 2 Ammonia + Hydrogen (R05185, EC 1.18.6.1). Catalysed by nitrogenase molybdenum-iron protein alpha chain: nifD (CJU94_32990); nitrogenase iron protein NifH: nifH (CJU94_32995); nitrogenase molybdenum-iron protein beta chain: nifK (CJU94_36080).
* Nitrite => Ammonia. Ammonia + 3 NAD+ + 2 H2O <=> Nitrite + 3 NADH + 3 H+ (R00787, EC 1.7.1.15). Catalysed by nitrite reductase (NADH) large subunit: CJU94_15075; nitrite reductase (NADH) small subunit: nirD (CJU94_15070).

Modules complete in this genome:
* Nitrogen fixation, nitrogen => ammonia (M00175)
